Cardiolipin Biosynthesis CL(10:0/11:0/20:0/a-25:0) (SMP0176112, PW177804)

Organism: Homo sapiens
Category: Metabolic

Reactions among these elements
1. Dihydroxyacetone phosphate + NADH => Glycerol 3-phosphate + NAD; catalyst: Glycerol-3-phosphate dehydrogenase [NAD(+)], cytoplasmic (GPD1)
2. Decanoyl-CoA + Glycerol 3-phosphate => Coenzyme A + LysoPA(10:0/0:0); catalyst: Glycerol-3-phosphate acyltransferase (GPAM), glycerol-3-phosphate acyltransferase

Proteins
Glycerol-3-phosphate dehydrogenase [NAD(+)], cytoplasmic (GPD1, P21695); 1-Acyl-sn-glycerol-3-phosphate acyltransferase epsilon (AGPAT5, Q9NUQ2); Phosphatidate cytidylyltransferase 2 (CDS2, O95674); CDP-diacylglycerol--glycerol-3-phosphate 3-phosphatidyltransferase, mitochondrial (PGS1, Q32NB8); Phosphatidylglycerophosphatase and protein-tyrosine phosphatase 1 (PTPMT1, Q8WUK0); Glycerol-3-phosphate acyltransferase

Genes in the diagram
GPAM

Metabolites
Coenzyme A; Cytidine monophosphate; Cytidine triphosphate; Decanoyl-CoA; Dihydroxyacetone phosphate; Glycerol 3-phosphate; Hydrogen Ion; LysoPA(10:0/0:0); NAD; NADH; PG(16:0/16:0); Phosphate; Pyrophosphate; Undecanoyl-CoA; Water

Description
Cardiolipin (CL) is an important component of the inner mitochondrial membrane where it constitutes about 20% of the total lipid composition. It is essential for the optimal function of numerous enzymes that are involved in mitochondrial energy metabolism (Wikipedia). Cardiolipin biosynthesis occurs mainly in the mitochondria, but there also exists an alternative synthesis route for CDP-diacylglycerol that takes place in the endoplasmic reticulum. This second route may supplement this pathway. All membrane-localized enzymes are coloured dark green in the image. First, dihydroxyacetone phosphate (or glycerone phosphate) from glycolysis is used by the cytosolic enzyme glycerol-3-phosphate dehydrogenase [NAD(+)] to synthesize sn-glycerol 3-phosphate. Second, the mitochondrial outer membrane enzyme glycerol-3-phosphate acyltransferase esterifies an acyl-group to the sn-1 position of sn-glycerol 3-phosphate to form 1-acyl-sn-glycerol 3-phosphate (lysophosphatidic acid or LPA). Third, the enzyme 1-acyl-sn-glycerol-3-phosphate acyltransferase converts LPA into phosphatidic acid (PA or 1,2-diacyl-sn-glycerol 3-phosphate) by esterifying an acyl-group to the sn-2 position of the glycerol backbone. PA is then transferred to the inner mitochondrial membrane to continue cardiolipin synthesis. Fourth, magnesium-dependent phosphatidate cytidylyltransferase catalyzes the conversion of PA into CDP-diacylglycerol. Fifth, CDP-diacylglycerol--glycerol-3-phosphate 3-phosphatidyltransferase synthesizes phosphatidylglycerophosphate (PGP). Sixth, phosphatidylglycerophosphatase and protein-tyrosine phosphatase dephosphorylates PGP to form phosphatidylglycerol (PG). Last, cardiolipin synthase catalyzes the synthesis of cardiolipin by transferring a phosphatidyl group from a second CDP-diacylglycerol to PG. It requires a divalent metal cation cofactor.

References
PMID 16678169, PMID 21173190, PMID 22409430, PMID 16460752, PMID 24549054, PMID 7772607, PMID 14702039, PMID 17974005